Generated by homology with MetaCyc database (JunGeng/Microbiota-D3): gluconeogenesis I
Organism: Limosilactobacillus fermentum IFO 3956
5 reactions and 7 genes.

1. glyceraldehyde-3-phosphate dehydrogenase;NAD-dependent glyceraldehyde-3-phosphate dehydrogenase;NAD+-dependent glyceraldehyde-3-phosphate dehydrogenase;glyceraldehyde 3-phosphate dehydrogenase, EC 1.2.1.12
   D-glyceraldehyde 3-phosphate + NAD+ + phosphate ⇌ 3-phospho-D-glyceroyl-phosphate + NADH + H+  (system)
   Genes: gap [WP_012390875.1]
   Rhea 10303; KEGG R01061

2. phosphoglycerate kinase;3-phosphoglycerate kinase, EC 2.7.2.3
   ATP + 3-phospho-D-glycerate ⇌ ADP + 3-phospho-D-glyceroyl-phosphate  (system)
   Genes: FA028_RS09285 [WP_003682636.1]
   Rhea 14804; KEGG R01512

3. enolase;phosphoglycerate enolase;phosphopyruvate hydratase, EC 4.2.1.11
   2-phospho-D-glycerate ⇌ phosphoenolpyruvate + H2O  (system)
   Genes: eno [WP_012390876.1]
   Rhea 10167; KEGG R00658

4. triose phosphate isomerase;D-glyceraldehyde-3-phosphate aldose-ketose-isomerase;triosephosphate isomerase;triose-phosphate isomerase, EC 5.3.1.1
   D-glyceraldehyde 3-phosphate ⇌ glycerone phosphate  (system)
   Genes: tpiA [WP_003682638.1] or WP_003685830.1
   Rhea 18588; KEGG R01015

5. phosphohexose isomerase;phosphoglucose isomerase;glucose-6-phosphate isomerase;Glucose-6-phosphate isomerase;glucose 6-phosphate isomerase, EC 5.3.1.9
   D-glucose-6-phosphate ⇌ beta-D-fructofuranose 6-phosphate  (system)
   Genes: WP_012391714.1 or WP_041807694.1
   Rhea 11819; KEGG R00771